factor 430 biosynthesis in Anaerostipes caccae L1-92
Subsystem of Generated by homology with MetaCyc database (JunGeng/Microbiota-D3), a genome-scale metabolic model of Anaerostipes caccae L1-92. It holds 3 reactions and 1 gene.

1. uroporphyrinogen-III C-methyltransferase;uroporphyrin-III (C2)-methyltransferase;S-adenosyl-L-methionine:uroporphyrinogen-III C-methyltransferase;uroporphyrinogen-III (C2)-methyltransferase (UROPORIIIMETHYLTRANSA-RXN)
   S-Adenosyl-L-methionine + uroporphyrinogen-III => S-adenosyl-L-homocysteine + precorrin-1 + H+  (system)
   Genes: WP_006567014.1

2. uroporphyrinogen-III (C7)-methyltransferase;uroporphyrin-III (C7)-methyltransferase;precorrin-1 C-methyltransferase;S-adenosyl-L-methionine:precorrin-1 C-methyltransferase (RXN-8675)
   precorrin-1 + S-Adenosyl-L-methionine => S-adenosyl-L-homocysteine + precorrin-2  (system)
   Genes: WP_006567014.1

3. precorrin-2 dehydrogenase (DIMETHUROPORDEHYDROG-RXN), EC 1.3.1.76
   precorrin-2 + NAD+ => NADH + 2 H+ + sirohydrochlorin  (system)
   Genes: WP_006567014.1